Pyrimidine metabolism in Streptococcus sobrinus
Subsystem of 1310.5 (emmamglass/ProbioticsAndWomensHealth), a genome-scale metabolic model of Streptococcus sobrinus. It holds 65 reactions and 50 genes.
The model file names no subsystems; reactions are grouped by the subsystem or pathway that their identifiers have in BiGG, VMH, KEGG or MetaCyc, so a group may be only a fragment of its pathway.
Identifiers like ssob:DK181_05090 are KEGG genes, often of other species, which seem to stand in for this genome's matching genes.

reaction | equation | compartment | EC | gene rule | PMID
rxn29952_c: 5'-Nucleotidase (Dcmp) | dCMP + H2O -> Deoxycytidine + Phosphate | cytosol | 3.1.3.-, 3.1.3.5 | ssob:DK181_05090 or bih:BIP78_1623 or paee:R70331_06225 or ssob:DK181_03975 | -
rxn01800_c: Deoxycytidine aminohydrolase | H2O + H+ + Deoxycytidine <-> NH3 + Deoxyuridine | cytosol | 3.5.4.14, 3.5.4.5 | sagp:V193_04415 or ssob:DK181_06315 | -
rxn01518_c: ATP:deoxyuridine 5'-phosphotransferase | ATP + Deoxyuridine <-> ADP + H+ + dUMP | cytosol | 2.7.1.21 | ssob:DK181_05210 | -
rxn32556_c: 5,10-Methylenetetrahydrofolate:dUMP C-methyltransferase | 5-10-Methylenetetrahydrofolate + dUMP -> dTMP + Dihydrofolate | cytosol | 2.1.1.45 | ssob:DK181_05745 | -
rxn33672_c: Thymidylate Kinase | ATP + H+ + dTMP <-> dTDP + ADP | cytosol | 2.7.4.12, 2.7.4.13, 2.7.4.9 | ssob:DK181_02485 | -
rxn32898_c: Dtdp Phosphotransferase | ATP + dTDP <-> TTP + ADP | cytosol | 2.7.4.6 | ssob:DK181_06810 | -
rxn01515_c: dTTP:cytidine 5'-phosphotransferase | TTP + Cytidine <-> CMP + H+ + dTDP | cytosol | 2.7.1.48 | ssob:DK181_04535 | -
rxn01516_c: dTTP:uridine 5'-phosphotransferase | Uridine + TTP <-> H+ + UMP + dTDP | cytosol | 2.7.1.48 | ssob:DK181_04535 | -
rxn31059_c: Rxnqt-4150 | UMP + H2O -> Uridine + Phosphate | cytosol | 3.1.3.5 | ssob:DK181_05090 or bih:BIP78_1623 or paee:R70331_06225 or ssob:DK181_03975 | -
rxn33463_c: Cytidine Deaminase | H2O + H+ + Cytidine <-> NH3 + Uridine | cytosol | 3.5.4.5 | sagp:V193_04415 or ssob:DK181_06315 | -
rxn01366_c: Uridine:Phosphate Alpha-D-Ribosyltransferase | Phosphate + Uridine <-> Uracil + Ribose 1-phosphate | cytosol | 2.4.2.2, 2.4.2.3 | ssob:DK181_06325 | -
rxn01799_c: deoxyuridine:orthophosphate 2-deoxy-D-ribosyltransferase | Phosphate + Deoxyuridine <-> Uracil + deoxyribose-1-phosphate | cytosol | 2.4.2.1, 2.4.2.23, 2.4.2.3 | ssob:DK181_06325 or ssob:DK181_03865 or apv:Apar_0977 or ssob:DK181_03850 | -
rxn29942_c: UMP diphosphorylase | Uracil + PRPP -> PPi + H+ + UMP | cytosol | 2.4.2.9 | ssob:DK181_04940 or ssob:DK181_08600 | -
rxn32095_c: Ump Kinase | ATP + H+ + UMP <-> ADP + UDP | cytosol | 2.7.4.14, 2.7.4.22, 2.7.4.4 | ssob:DK181_02685 or ssob:DK181_06775 | -
rxn00715_c: ITP:uridine 5'-phosphotransferase | ITP + Uridine <-> H+ + IDP + UMP | cytosol | 2.7.1.48 | ssob:DK181_04535 | -
rxn00707_c: ITP:cytidine 5'-phosphotransferase | ITP + Cytidine <-> CMP + H+ + IDP | cytosol | 2.7.1.48 | ssob:DK181_04535 | -
rxn01679_c: dUTP:uridine 5'-phosphotransferase | Uridine + dUTP <-> H+ + UMP + dUDP | cytosol | 2.7.1.48 | ssob:DK181_04535 | -
rxn01370_c: dGTP:uridine 5'-phosphotransferase | dGTP + Uridine <-> H+ + UMP + dGDP | cytosol | 2.7.1.48 | ssob:DK181_04535 | -
rxn38833_c: GTP:uridine 5'-phosphotransferase | GTP + Uridine <-> GDP + H+ + UMP | cytosol | 2.7.1.48 | ssob:DK181_04535 | -
rxn00712_c: UTP:uridine 5'-phosphotransferase | UTP + Uridine <-> UDP + H+ + UMP | cytosol | 2.7.1.48 | ssob:DK181_04535 | -
rxn01674_c: dCTP:uridine 5'-phosphotransferase | Uridine + dCTP <-> H+ + UMP + dCDP | cytosol | 2.7.1.48 | ssob:DK181_04535 | -
rxn38831_c: ATP:uridine 5'-phosphotransferase | ATP + Uridine <-> ADP + H+ + UMP | cytosol | 2.7.1.48 | ssob:DK181_04535 | -
rxn01129_c: dATP:uridine 5'-phosphotransferase | dATP + Uridine <-> H+ + UMP + dADP | cytosol | 2.7.1.48 | ssob:DK181_04535 | -
rxn01128_c: dATP:cytidine 5'-phosphotransferase | dATP + Cytidine <-> CMP + H+ + dADP | cytosol | 2.7.1.48 | ssob:DK181_04535 | -
rxn30430_c: 2'-Deoxycytidine diphosphate:oxidized-thioredoxin 2'-oxidoreductase | CDP + trdrd <-> dCDP + H2O + trdox | cytosol | 1.17.4.1 | ssob:DK181_03375 or abi:Aboo_1160 or rmr:Rmar_0431 or jpo:G7058_09485 or ssob:DK181_03370 | -
rxn32308_c: Dcdp Phosphotransferase | ATP + dCDP <-> dCTP + ADP | cytosol | 2.7.4.6 | ssob:DK181_06810 | -
rxn01705_c: dCTP:cytidine 5'-phosphotransferase | dCTP + Cytidine <-> CMP + H+ + dCDP | cytosol | 2.7.1.48 | ssob:DK181_04535 | -
rxn28376_c: Cytidylate Kinase | ATP + H+ + dCMP <-> ADP + dCDP | cytosol | 2.7.4.14, 2.7.4.25 | ssob:DK181_06775 | -
rxn32758_c: Thioredoxin Reductase (Nadph) | trdox + NADPH + H+ <-> trdrd + NADP | cytosol | 1.6.4.5, 1.8.1.9 | ssob:DK181_01825 or tsm:ASU32_13775 or bprc:D521_1445 or dmt:DESME_05520 or ipo:Ilyop_2474 | -
rxn30431_c: 2'-Deoxyuridine 5'-diphosphate:oxidized-thioredoxin | UDP + trdrd <-> H2O + dUDP + trdox | cytosol | 1.17.4.1 | ssob:DK181_03375 or abi:Aboo_1160 or rmr:Rmar_0431 or jpo:G7058_09485 or ssob:DK181_03370 | -
rxn30447_c: ATP:dUMP phosphotransferase | ATP + H+ + dUMP <-> dUDP + ADP | cytosol | 2.7.4.4, 2.7.4.9 | ssob:DK181_02485 | -
rxn33340_c: Dudp Phosphotransferase | ATP + dUDP <-> ADP + dUTP | cytosol | 2.7.4.6 | ssob:DK181_06810 | -
rxn32257_c: Dutp Pyrophosphatase | dUTP + H2O -> PPi + 2 H+ + dUMP | cytosol | 3.6.1.19, 3.6.1.23 | ssob:DK181_02945 or ntr:B0W44_04475 or ssob:DK181_09675 | -
rxn29956_c: 5'-Nucleotidase (Dump) | H2O + dUMP -> Deoxyuridine + Phosphate | cytosol | 3.1.3.5 | ssob:DK181_05090 or bih:BIP78_1623 or paee:R70331_06225 or ssob:DK181_03975 | -
rxn31917_c: Dcmp Aminohydrolase | H2O + H+ + dCMP <-> NH3 + dUMP | cytosol | 3.5.4.12 | ssob:DK181_02090 | -
rxn01706_c: dUTP:cytidine 5'-phosphotransferase | dUTP + Cytidine <-> CMP + H+ + dUDP | cytosol | 2.7.1.48 | ssob:DK181_04535 | -
rxn01510_c: dGTP:cytidine 5'-phosphotransferase | dGTP + Cytidine <-> CMP + H+ + dGDP | cytosol | 2.7.1.48 | ssob:DK181_04535 | -
rxn01146_c: Thymidine:Phosphate Deoxy-Alpha-D-Ribosyltransferase | Phosphate + Thymidine <-> deoxyribose-1-phosphate + Thymine | cytosol | 2.4.2.2, 2.4.2.4 | ssob:DK181_06325 | -
rxn01025_c: 5-Methylcytosine aminohydrolase | 5-Methylcytosine + H2O + H+ <-> Thymine + NH3 | cytosol | 3.5.4.1 | sfa:Sfla_2548 | -
rxn01648_c: Cytidine:orthophosphate alpha-D-ribosyltransferase | Cytosine + Ribose 1-phosphate -> Phosphate + Cytidine | cytosol | 2.4.2.2 | ssob:DK181_06325 | -
rxn00368_c: UTP:cytidine 5'-phosphotransferase | UTP + Cytidine <-> UDP + CMP + H+ | cytosol | 2.7.1.48 | ssob:DK181_04535 | -
rxn00365_c: ATP:cytidine 5'-phosphotransferase | ATP + Cytidine <-> ADP + CMP + H+ | cytosol | 2.7.1.-, 2.7.1.213, 2.7.1.48 | ssob:DK181_04535 | -
rxn00369_c: GTP:cytidine 5'-phosphotransferase | GTP + Cytidine <-> GDP + CMP + H+ | cytosol | 2.7.1.-, 2.7.1.48 | ssob:DK181_04535 | -
rxn29955_c: 5'-nucleotidase (dTMP) | H2O + dTMP -> Thymidine + Phosphate | cytosol | 3.1.3.35, 3.1.3.5 | ssob:DK181_05090 or bih:BIP78_1623 or paee:R70331_06225 or ssob:DK181_03975 | -
rxn01143_c: ATP:thymidine 5'-phosphotransferase | Thymidine + ATP <-> dTMP + ADP + H+ | cytosol | 2.7.1.21 | ssob:DK181_05210 | -
rxn32982_c: Cytidine-5'-Monophosphate Phosphohydrolase | CMP + H2O -> Cytidine + Phosphate | cytosol | 3.1.3.5, 3.1.3.91 | ssob:DK181_05090 or bih:BIP78_1623 or paee:R70331_06225 or ssob:DK181_03975 | -
rxn38243_c: OPRT | Orotidylic acid + PPi + H+ <-> PRPP + Orotate | cytosol | 2.4.2.10 | ssob:DK181_03950 | -
rxn01361_c: (S)-Dihydroorotate:Nad+ Oxidoreductase | NAD + S-Dihydroorotate <-> NADH + H+ + Orotate | cytosol | 1.3.1.14, 1.3.3.2 | ssob:DK181_03940 or cki:Calkr_1374 | -
rxn38060_c: CARBPSYN-RXN | H2O + 2 ATP + L-Glutamine + H2CO3 -> 2 ADP + Phosphate + L-Glutamate + 2 H+ + Carbamoylphosphate | cytosol | 6.3.5.5 | haxi:HAALTHF_04080n or ssob:DK181_04955 or pmo:Pmob_1700 or ssob:DK181_04960 | -
rxn35448_c: ASPCARBTRANS-RXN | L-Aspartate + Carbamoylphosphate -> N-Carbamoyl-L-aspartate + Phosphate + H+ | cytosol | 2.1.3.2 | ssob:DK181_04950 or smag:AN936_04810 | -
rxn35449_c: Dihydroorotase | H+ + N-Carbamoyl-L-aspartate <-> S-Dihydroorotate + H2O | cytosol | 3.5.2.3 | ssob:DK181_03970 | -
rxn38082_c: Dihydroorotate Dehydrogenase (Ambiguous) | O2 + S-Dihydroorotate -> H2O2 + Orotate | cytosol | 1.3.3.1, 1.3.98.1 | ssob:DK181_07280 | -
rxn16149_c: 3-Hydroxypropionate:Nadp+ Oxidoreductase | Hydracrylic acid + NADP <-> 3-Oxopropanoate + NADPH + H+ | cytosol | 1.1.1.-, 1.1.1.298 | ssob:DK181_05780 | -
rxn33550_c: ATP:UDP phosphotransferase | ATP + UDP <-> ADP + UTP | cytosol | 2.7.4.6 | ssob:DK181_06810 | -
rxn33242_c: CTP synthase | H2O + ATP + L-Glutamine + UTP -> ADP + Phosphate + L-Glutamate + CTP + 2 H+ | cytosol | 6.3.4.2 | ssob:DK181_01045 or hhm:BN341_18130 | -
rxn32981_c: ATP:CDP phosphotransferase | ATP + CDP <-> ADP + CTP | cytosol | 2.7.4.6 | ssob:DK181_06810 | -
rxn32058_c: Utp:Ammonia Ligase (Adp-Forming) | ATP + NH3 + UTP -> ADP + Phosphate + CTP + 2 H+ | cytosol | 6.3.4.2 | ssob:DK181_01045 or hhm:BN341_18130 | -
rxn00107_c: Atp:2'-Deoxy-5-Hydroxymethylcytidine-5'-Diphosphate Phosphotransferase | 2'-Deoxy-5-hydroxymethylcytidine-5'-diphosphate + ATP <-> 2'-Deoxy-5-hydroxymethylcytidine-5'-triphosphate + ADP | cytosol | 2.7.4.6 | ssob:DK181_06810 | -
rxn19341_c: 2',3'-Cyclic UMP 3'-nucleotidohydrolase | 2',3'-Cyclic UMP + H2O <-> 3'-UMP + H+ | cytosol | 3.1.4.16 | ssob:DK181_03975 or ssob:DK181_01290 | -
rxn17767_c: 3'-nucleotidase (3'-UMP) | H2O + 3'-UMP -> Phosphate + Uridine | cytosol | 3.1.3.6 | ssob:DK181_03975 or ssob:DK181_01290 | -
rxn19340_c: 2',3'-Cyclic CMP 3'-nucleotidohydrolase | 2',3'-Cyclic CMP + H2O <-> 3'-CMP + H+ | cytosol | 3.1.4.16 | ssob:DK181_03975 or ssob:DK181_01290 | -
rxn17766_c: 3'-nucleotidase (3'-cMP) | H2O + 3'-CMP -> Phosphate + Cytidine | cytosol | 3.1.3.6 | ssob:DK181_03975 or ssob:DK181_01290 | -
rxn27766_c: Cytidylate Kinase | ATP + CMP + H+ <-> ADP + CDP | cytosol | 2.7.4.14, 2.7.4.25 | ssob:DK181_06775 | -
rxn38244_c: ODCase | H+ + Orotidylic acid -> CO2 + UMP | cytosol | 4.1.1.23 | ssob:DK181_03945 | -
rxn00717_c: Cytosine aminohydrolase | H2O + H+ + Cytosine -> NH3 + Uracil | cytosol | 3.5.4.1 | sfa:Sfla_2548 | -